De Novo Triacylglycerol Biosynthesis TG(a-25:0/i-13:0/17:0) (SMP0039293, PW040197)

Organism: Homo sapiens
Category: Metabolic

Reactions
1. NADH + Dihydroxyacetone phosphate + Hydrogen Ion => NAD + Glycerol 3-phosphate; enzyme: Glycerol-3-phosphate dehydrogenase [NAD(+)], cytoplasmic (GPD1)
2. Anteisopentacosanoyl-CoA + Glycerol 3-phosphate => Coenzyme A + LPA(a-25:0/0:0); enzyme: Glycerol-3-phosphate acyltransferase 1, mitochondrial (GPAM)
3. LPA(a-25:0/0:0) + Isotridecanoyl-CoA => Coenzyme A + PA(a-25:0/i-13:0); enzyme: 1-acyl-sn-glycerol-3-phosphate acyltransferase alpha (AGPAT1)
4. Water + PA(a-25:0/i-13:0) => DG(a-25:0/i-13:0/0:0) + Phosphate; enzyme: Phosphatidate phosphatase LPIN1 (LPIN1)
5. Heptadecanoyl-CoA + DG(a-25:0/i-13:0/0:0) => Coenzyme A + TG(a-25:0/i-13:0/17:0); enzyme: Diacylglycerol O-acyltransferase 1 (DGAT1)

Linked pathways
Glycolysis via Dihydroxyacetone phosphate

Proteins
Glycerol-3-phosphate acyltransferase 1, mitochondrial (GPAM, Q9HCL2); Glycerol-3-phosphate dehydrogenase [NAD(+)], cytoplasmic (GPD1, P21695); 1-acyl-sn-glycerol-3-phosphate acyltransferase alpha (AGPAT1, Q99943); Diacylglycerol O-acyltransferase 1 (DGAT1, O75907); Phosphatidate phosphatase LPIN1 (LPIN1, Q14693)

Metabolites
Anteisopentacosanoyl-CoA; Coenzyme A; DG(a-25:0/i-13:0/0:0); Dihydroxyacetone phosphate; Glycerol 3-phosphate; Heptadecanoyl-CoA; Hydrogen Ion; Isotridecanoyl-CoA; LPA(a-25:0/0:0); NAD; NADH; PA(a-25:0/i-13:0); Phosphate; TG(a-25:0/i-13:0/17:0); Water

Description
A triglyceride (TG, triacylglycerol, TAG, or triacylglyceride) is an ester derived from glycerol and three fatty acids. Triglycerides are the main constituents of body fat in humans and other animals, as well as vegetable fat. They are also present in the blood to enable the bidirectional transference of adipose fat and blood glucose from the liver, and are a major component of human skin oils. (Wikipedia) De novo biosynthesis of triglycerides is also known as the phosphatidic acid pathway, and it is mainly associated with the liver and adipose tissue. All membrane-localized enzymes are coloured dark green in the image. First, dihydroxyacetone phosphate (or glycerone phosphate) from glycolysis is used by the cytosolic enzyme glycerol-3-phosphate dehydrogenase [NAD(+)] to synthesize sn-glycerol 3-phosphate. Second, the mitochondrial outer membrane enzyme glycerol-3-phosphate acyltransferase esterifies an acyl-group to the sn-1 position of sn-glycerol 3-phosphate to form 1-acyl-sn-glycerol 3-phosphate (lysophosphatidic acid or LPA). The next three steps are localized to the endoplasmic reticulum membrane. The enzyme 1-acyl-sn-glycerol-3-phosphate acyltransferase converts LPA into phosphatidic acid (1,2-diacyl-sn-glycerol 3-phosphate) by esterifying an acyl-group to the sn-2 position of the glycerol backbone. Next, magnesium-dependent phosphatidate phosphatase catalyzes the conversion of phosphatidic acid into diacylglycerol. Last, the enzyme diacylglycerol O-acyltransferase synthesizes triacylglycerol from diacylglycerol and a fatty acyl-CoA.

References
PMID 18238778, PMID 21873652, PMID 16214399, PMID 8944226, PMID 24549054, PMID 7772607, PMID 14702039, PMID 17974005